One subsystem of AGORA2 Staphylococcus aureus M0964, a genome-scale metabolic model of Staphylococcus aureus M0964, version 2.01: 3 reactions and 3 genes.

1. L-arabinitol:NADP oxidoreductase, EC 1.1.1.21
   L-arabinitol + NADP+ ⇌ L-arabinose + H+ + NADPH  (cytosol)
   Genes: WUM_RS07210 or WUM_RS12720

2. L-ribulose-5-phosphate 3-epimerase, EC 5.1.3.22, 5.-.-.-
   L-Ribulose 5-phosphate ⇌ L-Xylulose 5-phosphate  (cytosol)
   Genes: 1169256.3.1117_38.peg

3. UDPglucoseNAD+ oxidoreductase, EC 1.1.1.22
   H2O + 2 NAD+ + UDPglucose ⇌ 3 H+ + 2 NADH + UDP-D-glucuronate  (cytosol)

Subsystem: Pentose and glucuronate interconversions